Pathway: Cysteine and methionine metabolism - Brevibacterium sp. JSBI002
KEGG pathway brej00270
Organism: Brevibacterium sp. JSBI002 (Prokaryotes > Bacteria > Actinomycetota > Brevibacterium)
Derived from the reference map by orthology, which does not show that the pathway is active here.
Only part of this genome's gene assignments is listed here.
Class: Metabolism > Amino acid metabolism

Cysteine and methionine are sulfur-containing amino acids. Cysteine is synthesized from serine through different pathways in different organism groups. In bacteria and plants, cysteine is converted from serine (via acetylserine) by transfer of hydrogen sulfide. In animals, methionine-derived homocysteine is used as sulfur source and its condensation product with serine (cystathionine) is converted to cysteine. Cysteine is metabolized to pyruvate in multiple routes. Methionine is an essential amino acid, which animals cannot synthesize. In bacteria and plants, methionine is synthesized from aspartate. S-Adenosylmethionine (SAM), synthesized from methionine and ATP, is a methyl group donor in many important transfer reactions including DNA methylation for regulation of gene expression. SAM may also be used to regenerate methionine in the methionine salvage pathway.

Cysteine biosynthesis, serine => cysteine (module M00021, complete in this genome):
1. L-Serine <=> O-Acetyl-L-serine. L-Serine + Acetyl-CoA <=> O-Acetyl-L-serine + CoA (R00586, EC 2.3.1.30). Catalysed by serine O-acetyltransferase: cysE (LJ362_11690).
2. O-Acetyl-L-serine + Hydrogen sulfide => L-Cysteine. O-Acetyl-L-serine + Hydrogen sulfide <=> L-Cysteine + Acetate (R00897, EC 2.5.1.47). Catalysed by cysteine synthase: cysK (LJ362_11695).

Methionine biosynthesis, aspartate => homoserine => methionine (module M00017, partly present):
1. L-Aspartate => 4-Phospho-L-aspartate. ATP + L-Aspartate <=> ADP + 4-Phospho-L-aspartate (R00480, EC 2.7.2.4). Catalysed by aspartate kinase: LJ362_03805.
2. 4-Phospho-L-aspartate => L-Aspartate 4-semialdehyde. Reaction R02291.
3. L-Aspartate 4-semialdehyde <=> L-Homoserine. Reaction R01773 or R01775.
4. L-Homoserine <=> O-Succinyl-L-homoserine. Succinyl-CoA + L-Homoserine <=> CoA + O-Succinyl-L-homoserine (R01777, EC 2.3.1.46). Catalysed by homoserine O-acetyltransferase/O-succinyltransferase: LJ362_08640.
5. O-Succinyl-L-homoserine => L-Cystathionine. O-Succinyl-L-homoserine + L-Cysteine <=> L-Cystathionine + Succinate (R03260, EC 2.5.1.48). Catalysed by cystathionine gamma-synthase: LJ362_15120.
6. From the product of step 3: L-Homoserine => O-Phospho-L-homoserine. ATP + L-Homoserine <=> ADP + O-Phospho-L-homoserine (R01771, EC 2.7.1.39). Catalysed by homoserine kinase: thrB (LJ362_07300).
7. O-Phospho-L-homoserine => L-Cystathionine. Reaction R13363.
8. L-Cystathionine => L-Homocysteine. Reaction R01286.
9. L-Homocysteine => L-Methionine. 5-Methyltetrahydropteroyltri-L-glutamate + L-Homocysteine <=> Tetrahydropteroyltri-L-glutamate + L-Methionine (R04405, EC 2.1.1.14). Catalysed by 5-methyltetrahydropteroyltriglutamate--homocysteine methyltransferase: LJ362_06295.

Methionine degradation (module M00035, partly present):
1. L-Methionine => S-Adenosyl-L-methionine. Orthophosphate + Diphosphate + S-Adenosyl-L-methionine <=> ATP + L-Methionine + H2O (R00177, EC 2.5.1.6). Catalysed by S-adenosylmethionine synthetase: metK (LJ362_09065).
2. S-Adenosyl-L-methionine => S-Adenosyl-L-homocysteine. Reaction R04858.
3. S-Adenosyl-L-homocysteine => L-Homocysteine. S-Adenosyl-L-homocysteine + H2O <=> Adenosine + L-Homocysteine (R00192, EC 3.13.2.1). Catalysed by adenosylhomocysteinase: ahcY (LJ362_05990).
4. L-Serine + L-Homocysteine => L-Cystathionine. Reaction R01290.

Further reactions:
L-Homocysteine => L-Methionine. S-Methyl-L-methionine + L-Homocysteine <=> 2 L-Methionine (R11063, EC 2.1.1.10). Catalysed by homocysteine S-methyltransferase: mmuM (LJ362_03500).
L-Homoserine => O-Acetyl-L-homoserine. Acetyl-CoA + L-Homoserine <=> CoA + O-Acetyl-L-homoserine (R01776, EC 2.3.1.31). Catalysed by homoserine O-acetyltransferase/O-succinyltransferase: LJ362_08640.
O-Acetyl-L-homoserine => L-Homocysteine. O-Acetyl-L-homoserine + Thiosulfate + Thioredoxin + H+ <=> L-Homocysteine + Sulfite + Thioredoxin disulfide + Acetate (R02026). Catalysed by cystathionine gamma-synthase: LJ362_15120.
O-Acetyl-L-homoserine => L-Cystathionine. O-Acetyl-L-homoserine + L-Cysteine <=> L-Cystathionine + Acetate (R03217, EC 2.5.1.48). Catalysed by cystathionine gamma-synthase: LJ362_15120.
O-Succinyl-L-homoserine => 2-Oxobutanoate. O-Succinyl-L-homoserine + H2O <=> 2-Oxobutanoate + Succinate + Ammonia (R00999, EC 2.5.1.48). Catalysed by cystathionine gamma-synthase: LJ362_15120.
O-Succinyl-L-homoserine => L-Homocysteine. O-Succinyl-L-homoserine + Hydrogen sulfide <=> L-Homocysteine + Succinate (R01288, EC 2.5.1.48). Catalysed by cystathionine gamma-synthase: LJ362_15120.
D-Cysteine => Pyruvate. D-Cysteine + H2O <=> Hydrogen sulfide + Ammonia + Pyruvate (R01874, EC 4.4.1.15). Catalysed by D-cysteine desulfhydrase: LJ362_05645.
O-Phospho-L-serine <=> 3-Phosphonooxypyruvate. O-Phospho-L-serine + 2-Oxoglutarate <=> 3-Phosphonooxypyruvate + L-Glutamate (R04173, EC 2.6.1.52). Catalysed by phosphoserine aminotransferase: serC (LJ362_13775).
3-Phosphonooxypyruvate <=> 3-Phospho-D-glycerate. 3-Phospho-D-glycerate + NAD+ <=> 3-Phosphonooxypyruvate + NADH + H+ (R01513, EC 1.1.1.95). Catalysed by D-3-phosphoglycerate dehydrogenase / 2-oxoglutarate reductase: serA (LJ362_11560).
O-Phospho-L-serine => L-Cysteine. O-Phospho-L-serine + Hydrogen sulfide <=> L-Cysteine + Orthophosphate (R07274, EC 2.5.1.47). Catalysed by cysteine synthase: cysK.

Modules complete in this genome:
Cysteine biosynthesis, serine => cysteine (M00021)
